Phenylalanine metabolism in Escherichia coli 2730450
Subsystem of AGORA2 Escherichia coli 2730450, a genome-scale metabolic model of Escherichia coli 2730450, version 2.01. It holds 33 reactions and 37 genes.

reaction | equation | compartment | EC | gene rule | PMID
3HCINNMH: 3-hydroxycinnamate hydroxylase | 3-hydroxycinnamic acid + proton + Nicotinamide adenine dinucleotide - reduced + O2 => 2,3-dihydroxicinnamic acid + Water + Nicotinamide adenine dinucleotide | cytosol | 1.14.13.- | EC2730450_RS03475 | -
DHCINDO: 2,3-dihydroxycinnamate 1,2-dioxygenase | 2,3-dihydroxicinnamic acid + O2 => proton + 2-hydroxy-6-ketononatrienedioate | cytosol | 1.13.11.16 | EC2730450_RS03480 | -
HKNTDH: 2-hydroxy-6-ketononotrienedioate hydrolase | Water + 2-hydroxy-6-ketononatrienedioate => Fumarate + proton + 2-Oxopent-4-enoate | cytosol | 3.7.1.14 | EC2730450_RS03485 | -
OP4ENH: 2-oxopent-4-enoate hydratase | Water + 2-Oxopent-4-enoate => 4-Hydroxy-2-oxopentanoate | cytosol | 4.2.1.80 | WP_000160710.1 or EC2730450_RS03490 | -
HOPNTAL: 4-hydroxy-2-oxopentanoate aldolase | 4-Hydroxy-2-oxopentanoate => Acetaldehyde + Pyruvate | cytosol | 4.1.3.39 | (WP_001393788.1 or EC2730450_RS03500) or (WP_001393788.1 or EC2730450_RS03500) | -
3HPPPNH: 3-(3-hydroxy-phenyl)propionate hydroxylase | 3-(3-hydroxy-phenyl)propionate + proton + Nicotinamide adenine dinucleotide - reduced + O2 => 3-(2,3-Dihydroxyphenyl)propanoate + Water + Nicotinamide adenine dinucleotide | cytosol | 1.14.13.- | EC2730450_RS03475 | -
HPPPNDO: 2,3-dihydroxypheylpropionate 1,2-dioxygenase | 3-(2,3-Dihydroxyphenyl)propanoate + O2 => proton + 2-Hydroxy-6-oxonona-2,4-diene-1,9-dioate | cytosol | 1.13.11.16 | EC2730450_RS03480 | -
HKNDDH: 2-hydroxy-6-ketonona-2,4-dienedioic acid hydrolase | Water + 2-Hydroxy-6-oxonona-2,4-diene-1,9-dioate => proton + 2-Oxopent-4-enoate + Succinate | cytosol | 3.7.1.- | EC2730450_RS03485 | -
CINNDO: Cinnamate dioxygenase | trans-Cinnamate + proton + Nicotinamide adenine dinucleotide - reduced + O2 => cis-3-(3-carboxyethenyl)-3,5-cyclohexadiene-1,2-diol + Nicotinamide adenine dinucleotide | cytosol | 1.14.12.19, 1.14.12.- | EC2730450_RS15005 or EC2730450_RS15010 | -
DHCIND: 2,3-dihydroxycinnamate dehydrogenase | cis-3-(3-carboxyethenyl)-3,5-cyclohexadiene-1,2-diol + Nicotinamide adenine dinucleotide => 2,3-dihydroxicinnamic acid + proton + Nicotinamide adenine dinucleotide - reduced | cytosol | 1.3.1.87 | EC2730450_RS15020 | -
DDPA: 3-deoxy-D-arabino-heptulosonate 7-phosphate synthetase | D-Erythrose 4-phosphate + Water + Phosphoenolpyruvate => 2-Dehydro-3-deoxy-D-arabino-heptonate 7-phosphate + hydrogenphosphate | cytosol | 4.1.2.15 | unknown gene and (EC2730450_RS15340 or EC2730450_RS10880 or EC2730450_RS05515) and unknown gene | -
DHQS: 3-dehydroquinate synthase | 2-Dehydro-3-deoxy-D-arabino-heptonate 7-phosphate => 3-Dehydroquinate + hydrogenphosphate | cytosol | 4.2.3.4 | EC2730450_RS19910 or WP_001394921.1 | -
DHQTi: 3-dehydroquinate dehydratase, irreversible | 3-Dehydroquinate => 3-Dehydroshikimate + Water | cytosol | 4.2.1.10 | EC2730450_RS10815 | -
SHK3Dr: shikimate dehydrogenase | 3-Dehydroshikimate + proton + Nicotinamide adenine dinucleotide phosphate - reduced <=> Nicotinamide adenine dinucleotide phosphate + Shikimate | cytosol | 1.1.1.25 | EC2730450_RS19360 or EC2730450_RS10810 or WP_000451243.1 or WP_001394341.1 | -
SHK3OR: shikimate:NAD+ 3-oxidoreductase | Nicotinamide adenine dinucleotide + Shikimate <=> 3-Dehydroshikimate + proton + Nicotinamide adenine dinucleotide - reduced | cytosol | - | WP_001394341.1 | -
SHKK: shikimate kinase | ATP + Shikimate => ADP + proton + Shikimate 5-phosphate | cytosol | 2.7.1.71 | 1116006.3.3937_1.peg or 1116006.3.708_3.peg | -
PSCVT: 3-phosphoshikimate 1-carboxyvinyltransferase | Phosphoenolpyruvate + Shikimate 5-phosphate <=> 5-O-(1-Carboxyvinyl)-3-phosphoshikimate + hydrogenphosphate | cytosol | 2.5.1.19 | 1116006.3.1240_6.peg | -
CHORS: chorismate synthase | 5-O-(1-Carboxyvinyl)-3-phosphoshikimate => chorismate + hydrogenphosphate | cytosol | 4.2.3.5 | 1116006.3.2745.peg | -
CHORM: chorismate mutase | chorismate => Prephenate | cytosol | 5.4.99.5 | 1116006.3.2999_10_13.peg or 1116006.3.3000_10_23.peg or 1116006.3.783_10.peg | -
LAGAT: L-arogenate aminotransferase | L-Arogenate + 2-Oxoglutarate <=> L-glutamate + Prephenate | cytosol | - | EC2730450_RS18335 or WP_001301395.1 | -
PHETA1: Phenylalanine Transaminase | 2-Oxoglutarate + L-phenylalanine <=> L-glutamate + keto-phenylpyruvate | cytosol | 2.6.1.1, 2.6.1.42, 2.6.1.5, 2.6.1.57, 2.6.1.58, 2.6.1.9 | 1116006.3.1260_21.peg or 1116006.3.2420_20.peg or 1116006.3.4693_16.peg | -
PPOR: Phenylpyruvate:Oxygen Oxidoreductase (Hydroxylating, Decarboxylating) | O2 + keto-phenylpyruvate => 2-Hydroxyphenylacetate + Carbon dioxide | cytosol | 1.13.11.27 | EC2730450_RS24450 or EC2730450_RS24450 | -
LARGNAT: L-arogenate:2-oxoglutarate aminotransferase | L-Arogenate + Oxaloacetate <=> L-aspartate + Prephenate | cytosol | 2.6.1.57 | 1116006.3.1260_21.peg or 1116006.3.2420_20.peg or 1116006.3.4693_16.peg | -
PPNDH: prephenate dehydratase | proton + Prephenate => Carbon dioxide + Water + keto-phenylpyruvate | cytosol | 4.2.1.51 | 1116006.3.2999_10_13.peg | -
QUI3OR: L-quinate:NADP+ 3-oxidoreductase | Nicotinamide adenine dinucleotide phosphate + Quinate <=> 3-Dehydroquinate + proton + Nicotinamide adenine dinucleotide phosphate - reduced | cytosol | - | WP_001394341.1 | -
QUI5OR: Quinate:NAD+ 5-oxidoreductase | Nicotinamide adenine dinucleotide + Quinate <=> 3-Dehydroquinate + proton + Nicotinamide adenine dinucleotide - reduced | cytosol | - | WP_001394341.1 | -
MELTOX: Melilotate 3-monooxygenase | proton + Melilotate + Nicotinamide adenine dinucleotide - reduced + O2 => 3-(2,3-Dihydroxyphenyl)propanoate + Water + Nicotinamide adenine dinucleotide | cytosol | 1.14.13.4 | EC2730450_RS03475 | -
PACCOAL: Phenylacetate Coenzyme A Ligase | ATP + Coenzyme A + phenylacetate => AMP + phenylacetyl-CoA(4-) + Diphosphate | cytosol | 6.2.1.30 | - | -
PHACOAO: predicted multicomponent oxygenase/reductase subunit for phenylacetic acid degradation | Water + O2 + phenylacetyl-CoA(4-) => cis-dihydrodiol derivative of phenylacetyl-CoA | cytosol | 1.14.13.149 | - | -
KACOAT2: Beta-ketoadipyl-CoA thiolase | Coenzyme A + cis-dihydrodiol derivative of phenylacetyl-CoA + Water => Acetyl-CoA + 3-hydroxyadipyl-CoA | cytosol | 2.3.1.16 | - | -
PHYCBOXL: L-Phenylalanine Carboxy-Lyase | proton + L-phenylalanine => Carbon dioxide + 2-phenylethanamine | cytosol | 4.1.1.28, 4.1.1.53 | WP_001385005.1 or EC2730450_RS23210 | -
PPPNDO: Phenylpropanoate Dioxygenase | proton + Nicotinamide adenine dinucleotide - reduced + O2 + Phenylpropanoate => cis-3-(3-carboxyethyl)-3,5-cyclohexadiene-1,2-diol + Nicotinamide adenine dinucleotide | cytosol | 1.14.12.19 | EC2730450_RS15005 or EC2730450_RS15010 or (EC2730450_RS15025 and EC2730450_RS15015) | -
DHPPD: 2,3-dihydroxyphenylpropionate dehydrogenase | cis-3-(3-carboxyethyl)-3,5-cyclohexadiene-1,2-diol + Nicotinamide adenine dinucleotide => 3-(2,3-Dihydroxyphenyl)propanoate + proton + Nicotinamide adenine dinucleotide - reduced | cytosol | 1.3.1.87 | EC2730450_RS15020 | -

Genes: EC2730450_RS03475, 1116006.3.2999_10_13.peg, 1116006.3.3000_10_23.peg, 1116006.3.783_10.peg, 1116006.3.2745.peg, EC2730450_RS15005, EC2730450_RS15010, EC2730450_RS15340, EC2730450_RS10880, EC2730450_RS05515, EC2730450_RS15020, EC2730450_RS03480, EC2730450_RS19910, WP_001394921.1, EC2730450_RS10815, EC2730450_RS03485, WP_001393788.1, EC2730450_RS03500, EC2730450_RS18335, WP_001301395.1, 1116006.3.1260_21.peg, 1116006.3.2420_20.peg, 1116006.3.4693_16.peg, WP_000160710.1, EC2730450_RS03490, WP_001385005.1, EC2730450_RS23210, EC2730450_RS24450, EC2730450_RS15025, EC2730450_RS15015, 1116006.3.1240_6.peg, WP_001394341.1, EC2730450_RS19360, EC2730450_RS10810, WP_000451243.1, 1116006.3.3937_1.peg, 1116006.3.708_3.peg